Chloroalkane and chloroalkene degradation - Azoarcus sp. DN11
KEGG pathway azd00625
Organism: Azoarcus sp. DN11 (Prokaryotes > Bacteria > Betaproteobacteria > Azoarcus)
Genes are placed on KEGG's reference pathway by orthology. The organism may not use every step.
Class: Metabolism > Xenobiotics biodegradation and metabolism

Reactions:
  2-Chloroethanol => Chloroacetaldehyde. 2-Chloroethanol + 2 Ferricytochrome c <=> Chloroacetaldehyde + 2 Ferrocytochrome c + 2 H+ (R05285, EC 1.1.2.8). Catalysed by alcohol dehydrogenase (cytochrome c): CDA09_07845, CDA09_04765, CDA09_18620.
  Chloroacetaldehyde => Chloroacetic acid. Chloroacetaldehyde + NAD+ + H2O <=> Chloroacetic acid + NADH + H+ (R05286, EC 1.2.1.3). Catalysed by aldehyde dehydrogenase (NAD+): CDA09_09115, CDA09_06605.
  Chloroacetic acid => Glycolate. Chloroacetic acid + H2O <=> Glycolate + Hydrochloric acid (R05287, EC 3.8.1.2). Catalysed by 2-haloacid dehalogenase: CDA09_10635, CDA09_03545.
  trans-3-Chloro-2-propene-1-ol => trans-3-Chloroallyl aldehyde. trans-3-Chloro-2-propene-1-ol + NAD+ <=> trans-3-Chloroallyl aldehyde + NADH + H+ (R05233, EC 1.1.1.1). Catalysed by S-(hydroxymethyl)glutathione dehydrogenase / alcohol dehydrogenase: CDA09_09120.
  trans-3-Chloroallyl aldehyde => trans-3-Chloroacrylic acid. trans-3-Chloroallyl aldehyde + H2O <=> trans-3-Chloroacrylic acid + 2 H+ (R05237, EC 1.2.1.3). Catalysed by aldehyde dehydrogenase (NAD+): CDA09_09115, CDA09_06605.
  cis-3-Chloro-2-propene-1-ol => cis-3-Chloroallyl aldehyde. cis-3-Chloro-2-propene-1-ol + NAD+ <=> cis-3-Chloroallyl aldehyde + NADH + H+ (R05234, EC 1.1.1.1). Catalysed by S-(hydroxymethyl)glutathione dehydrogenase / alcohol dehydrogenase: CDA09_09120.
  cis-3-Chloroallyl aldehyde => cis-3-Chloroacrylic acid. cis-3-Chloroallyl aldehyde + H2O <=> cis-3-Chloroacrylic acid + 2 H+ (R05238, EC 1.2.1.3). Catalysed by aldehyde dehydrogenase (NAD+): CDA09_09115, CDA09_06605.
  Acetylene => Ethylene. Acetylene + Reduced ferredoxin + 2 H+ + ATP + H2O <=> Ethylene + Oxidized ferredoxin + ADP + Orthophosphate (R05496, EC 1.18.6.1). Catalysed by nitrogenase molybdenum-iron protein alpha chain: nifD (CDA09_08380); nitrogenase iron protein NifH: nifH (CDA09_08375); nitrogenase molybdenum-iron protein beta chain: nifK (CDA09_08385).
